ST32133_grampos_2022gapclosed (jeremymchacon/comets_protocols): Alanine and Aspartate Metabolism
Organism: an organism or community that the file does not name
9 reactions and 14 genes.
The model file names no subsystems; reactions are grouped by the subsystem or pathway that their identifiers have in BiGG, VMH, KEGG or MetaCyc, so a group may be only a fragment of its pathway.

1. Alanine racemase (ALAR), EC 5.1.1.1
   L-Alanine <=> D-Alanine  (cytosol)
   Genes: ST2676252971

2. D-Amino acid dehydrogenase (DAAD), EC 1.4.99.1
   D-Alanine + Flavin adenine dinucleotide oxidized + H2O => Flavin adenine dinucleotide reduced + Ammonium + Pyruvate  (cytosol)
   Genes: ST2676256295

3. L-alanine transaminase (ALATA_L), EC 2.6.1.2
   2-Oxoglutarate + L-Alanine <=> L-Glutamate + Pyruvate  (cytosol)
   Genes: ST2676254801

4. Aspartate transaminase (ASPTA), EC 2.6.1.1
   2-Oxoglutarate + L-Aspartate <=> L-Glutamate + Oxaloacetate  (cytosol)
   Genes: G_ST2676249552 or ST2676251204 or ST2676251403 or ST2676252099 or ST2676253416 or ST2676254801 or ST2676254952

5. E L-alanine-alpha-keto acid aminotransferase (ASPTA6), EC 2.6.1.12
   L-Alanine + Oxaloacetate <=> L-Aspartate + Pyruvate  (cytosol)
   Genes: ST2676249552

6. Asparagine synthase (glutamine-hydrolysing) (ASNS1), EC 6.3.5.4
   L-Aspartate + ATP + L-Glutamine + H2O => AMP + L-Asparagine + L-Glutamate + H+ + Diphosphate  (cytosol)
   Genes: G_ST2676255328 or ST2676255873

7. L-asparaginase (ASNN), EC 3.5.1.38
   L-Asparagine + H2O => L-Aspartate + Ammonium  (cytosol)

8. L-aspartate oxidase (ASPO1), EC 1.4.3.2
   L-Aspartate + H2O + O2 => Hydrogen peroxide + Ammonium + Oxaloacetate  (cytosol)
   Genes: ST2676251471

9. L-aspartase (ASPT), EC 4.3.1.1
   L-Aspartate => Fumarate + Ammonium  (cytosol)
   Genes: ST2676255726

Genes: ST2676252971, ST2676254801, G_ST2676255328, ST2676255873, ST2676251471, ST2676255726, G_ST2676249552, ST2676251204, ST2676251403, ST2676252099, ST2676253416, ST2676254952, ST2676249552, ST2676256295